Vitamin B2 metabolism in Lactobacillus nov ERR2221384
Subsystem of AGORA2 Lactobacillus nov ERR2221384, a genome-scale metabolic model of Lactobacillus nov ERR2221384, version 2.01. It holds 4 reactions and 4 genes.
Reactions are grouped by the subsystem they have in other AGORA2 strains.

1. Ferroxidase, EC 1.16.3.1
   4 Fe2+ + 4 proton + O2 → 4 Fe3+ + 2 Water  (cytoplasm)
   Genes: ERR2221384.contigs.RAST.CDS.2081
   MetaNetX MNXR2250

2. GTP diphosphokinase, EC 2.7.6.5
   ATP + GTP → AMP + Guanosine 3-diphosphate 5-triphosphate + proton  (cytoplasm)
   Genes: ERR2221384.contigs.RAST.CDS.283 or ERR2221384.contigs.RAST.CDS.2550
   MetaNetX MNXR69192

3. Riboflavin Kinase, EC 2.7.1.26
   ATP + Riboflavin → ADP + FMN + proton  (cytoplasm)
   Genes: ERR2221384.contigs.RAST.CDS.1708 and ERR2221384.contigs.RAST.CDS.1708
   KEGG R00549; MetaNetX MNXR103429

4. FMN Adenylyltransferase, EC 2.7.7.2
   ATP + FMN + proton → Flavin adenine dinucleotide oxidized + Diphosphate  (cytoplasm)
   Genes: ERR2221384.contigs.RAST.CDS.1708 and ERR2221384.contigs.RAST.CDS.1708
   Rhea 17240; KEGG R00161; MetaNetX MNXR95501